A KEGG organism pathway
Organism: Escherichia coli O81 ED1a (commensal) (Prokaryotes > Bacteria > Enterobacteria > Escherichia)
The steps and any description are KEGG's general ones. This genome's genes are matched to them by orthology.

Reaction sequence 1:
(1) L-Valine <=> 3-Methyl-2-oxobutanoic acid. L-Valine + 2-Oxoglutarate <=> 3-Methyl-2-oxobutanoic acid + L-Glutamate (R01214, EC 2.6.1.42). Catalysed by branched-chain amino acid aminotransferase: ilvE (ECED1_4456).
(2) 3-Methyl-2-oxobutanoic acid => 2-Dehydropantoate. 5,10-Methylenetetrahydrofolate + 3-Methyl-2-oxobutanoic acid + H2O <=> Tetrahydrofolate + 2-Dehydropantoate (R01226, EC 2.1.2.11). Catalysed by 3-methyl-2-oxobutanoate hydroxymethyltransferase: panB (ECED1_0139).
(3) 2-Dehydropantoate <=> (R)-Pantoate. (R)-Pantoate + NADP+ <=> 2-Dehydropantoate + NADPH + H+ (R02472, EC 1.1.1.169). Catalysed by 2-dehydropantoate 2-reductase: panE (ECED1_0448).
(4) New starting compound: L-Aspartate => beta-Alanine. L-Aspartate <=> beta-Alanine + CO2 (R00489, EC 4.1.1.11). Catalysed by aspartate 1-decarboxylase: panD (ECED1_0136).
(5) (R)-Pantoate + beta-Alanine => Pantothenate. ATP + (R)-Pantoate + beta-Alanine <=> AMP + Diphosphate + Pantothenate (R02473, EC 6.3.2.1). Catalysed by pantoate--beta-alanine ligase: panC (ECED1_0138).

Reaction sequence 2:
(1) Pantothenate => D-4'-Phosphopantothenate. ATP + Pantothenate <=> ADP + D-4'-Phosphopantothenate (R03018, EC 2.7.1.33). Catalysed by type I pantothenate kinase: coaA (ECED1_4685).
(2) D-4'-Phosphopantothenate => (R)-4'-Phosphopantothenoyl-L-cysteine. CTP + D-4'-Phosphopantothenate + L-Cysteine <=> CMP + Diphosphate + (R)-4'-Phosphopantothenoyl-L-cysteine (R04231, EC 6.3.2.5). Catalysed by phosphopantothenoylcysteine decarboxylase / phosphopantothenate---cysteine ligase: dfp (ECED1_4323).
(3) (R)-4'-Phosphopantothenoyl-L-cysteine => Pantetheine 4'-phosphate. (R)-4'-Phosphopantothenoyl-L-cysteine <=> Pantetheine 4'-phosphate + CO2 (R03269, EC 4.1.1.36). Catalysed by phosphopantothenoylcysteine decarboxylase / phosphopantothenate---cysteine ligase: dfp.
(4) Pantetheine 4'-phosphate <=> Dephospho-CoA. ATP + Pantetheine 4'-phosphate <=> Diphosphate + Dephospho-CoA (R03035, EC 2.7.7.3). Catalysed by pantetheine-phosphate adenylyltransferase: coaD (ECED1_4317).
(5) Dephospho-CoA => CoA. ATP + Dephospho-CoA <=> ADP + CoA (R00130, EC 2.7.1.24). Catalysed by dephospho-CoA kinase: coaE (ECED1_0102).

Further reactions:
Pantetheine 4'-phosphate <=> Dephospho-CoA. Dephospho-CoA + H2O <=> Pantetheine 4'-phosphate + AMP (R03036, EC 3.6.1.9). Catalysed by nucleoside triphosphate diphosphatase: mazG (ECED1_3234).
CoA + Apo-[acyl-carrier protein] => Acyl-carrier protein + Adenosine 3',5'-bisphosphate. CoA + Apo-[acyl-carrier protein] <=> Adenosine 3',5'-bisphosphate + Acyl-carrier protein (R01625, EC 2.7.8.7, 2.7.8.-). Catalysed by holo-[acyl-carrier protein] synthase: acpS (ECED1_2992); enterobactin synthetase component D / holo-[acyl-carrier protein] synthase: entD (ECED1_0576); 4'-phosphopantetheinyl transferase: acpT (ECED1_4148).
Acyl-carrier protein => Pantetheine 4'-phosphate + Apo-[acyl-carrier protein]. Acyl-carrier protein + H2O <=> Pantetheine 4'-phosphate + Apo-[acyl-carrier protein] (R01623, EC 3.1.4.14). Catalysed by acyl carrier protein phosphodiesterase: acpH (ECED1_0427).
Pyruvate => (S)-2-Acetolactate. (S)-2-Acetolactate + CO2 <=> 2 Pyruvate (R00226, EC 2.2.1.6). Catalysed by acetolactate synthase I/II/III large subunit: ilvI (ECED1_0079), ilvB (ECED1_4367), ilvG (ECED1_4454); acetolactate synthase I/III small subunit: ilvH (ECED1_0080), ilvN (ECED1_4366); acetolactate synthase II small subunit: ilvM (ECED1_4455).
(S)-2-Acetolactate => (R)-2,3-Dihydroxy-3-methylbutanoate. (R)-2,3-Dihydroxy-3-methylbutanoate + NADP+ <=> (S)-2-Acetolactate + NADPH + H+ (R04439, EC 1.1.1.86). Catalysed by ketol-acid reductoisomerase: ilvC (ECED1_4460).
(R)-2,3-Dihydroxy-3-methylbutanoate => 3-Methyl-2-oxobutanoic acid. (R)-2,3-Dihydroxy-3-methylbutanoate <=> 3-Methyl-2-oxobutanoic acid + H2O (R04441, EC 4.2.1.9). Catalysed by dihydroxy-acid dehydratase: ilvD (ECED1_4457).
5,6-Dihydrouracil <=> Uracil. 5,6-Dihydrouracil + NAD+ <=> Uracil + NADH + H+ (R00977, EC 1.3.1.1). Catalysed by dihydropyrimidine dehydrogenase (NAD+) subunit PreT: yeiT (ECED1_2593); dihydropyrimidine dehydrogenase (NAD+) subunit PreA: yeiA (ECED1_2594).
5,6-Dihydrouracil => 3-Ureidopropionate. 5,6-Dihydrouracil + H2O <=> 3-Ureidopropionate (R02269, EC 3.5.2.2). Catalysed by dihydropyrimidinase: hyuA (ECED1_3333).
Pantetheine => Pantetheine 4'-phosphate. ATP + Pantetheine <=> ADP + Pantetheine 4'-phosphate (R02971, EC 2.7.1.33). Catalysed by type I pantothenate kinase: coaA.
N-((R)-Pantothenoyl)-L-cysteine => (R)-4'-Phosphopantothenoyl-L-cysteine. ATP + N-((R)-Pantothenoyl)-L-cysteine <=> ADP + (R)-4'-Phosphopantothenoyl-L-cysteine (R04391, EC 2.7.1.33). Catalysed by type I pantothenate kinase: coaA.

The pathway described above: Pantothenate and CoA biosynthesis - Escherichia coli O81 ED1a (commensal)
KEGG pathway ecq00770
Class: Metabolism > Metabolism of cofactors and vitamins

Modules complete in this genome:
Valine/isoleucine biosynthesis, pyruvate => valine / 2-oxobutanoate => isoleucine (M00019)
Pantothenate biosynthesis, valine/L-aspartate => pantothenate (M00119)
Coenzyme A biosynthesis, pantothenate => CoA (M00120)
